EMBL GEMs Gracilibacillus timonensis Marseille P2481: 4 hydroxyphenylacetate catabolism
Organism: Gracilibacillus timonensis Marseille P2481
6 reactions and 2 genes.
The model file names no subsystems; reactions are grouped by the subsystem or pathway that their identifiers have in BiGG, VMH, KEGG or MetaCyc, so a group may be only a fragment of its pathway.

1. 4 hydroxyphenylacetate 3 monooxygenase nadh (HPA3MO), EC 1.14.14.9
   H+ + NADH + O2 + 4-Hydroxyphenylacetate => H2O + NAD+ + 3-4-Dihydroxyphenylacetate  (cytosol)

2. 3 4 dihydroxyphenylacetate 2 3 dioxygenase (DHPDO), EC 1.13.11.15
   O2 + 3-4-Dihydroxyphenylacetate => H+ + 2-Hydroxy-5-carboxymethylmuconate-Semialdehyde  (cytosol)

3. 4 carboxy 2 hydroxymuconate 6 semialdehyde dehydrogenase (CMCMSAD), EC 1.2.1.60
   H2O + NAD+ + 2-Hydroxy-5-carboxymethylmuconate-Semialdehyde => 2 H+ + NADH + 5-Carboxymethyl-2-hydroxymuconate  (cytosol)

4. 5 carboxy 2 oxohept 3 enedioate decarboxylation (OPTCCL)
   H+ + 5-Carboxy-2-oxohept-3-enedioate => CO2 + 2-Hydroxyhepta-2-4-dienedioate  (cytosol)
   Genes: WP_066188586.1 or WP_078059870.1

5. 2hh24dd hydratase (2HH24DDH)
   H2O + 2-Hydroxyhepta-2-4-dienedioate => 4-Hydroxy-2-ketopimelate  (cytosol)

6. 4h2kpi Lyase (4H2KPILY), EC 4.1.2.52
   4-Hydroxy-2-ketopimelate => Pyruvate + Succinic semialdehyde  (cytosol)